2775506928_genes (wtscott31/megasphaera-mjr8396c-gem): cis-vaccenate biosynthesis
Organism: Megasphaera sp. MJR8396C
56 reactions and 9 genes.

1. Butyryl-[acyl-carrier protein]:malonyl-CoA C-acyltransferase(decarboxylating, oxoacyl- and enoyl-reducing) (rxn05322_c0), EC 2.3.1.85, 2.3.1.86
   H+ + NADH + But-2-enoyl-[acyl-carrier protein] → NAD + Butyryl-ACP  (cytosol)
   Genes: 2776381232 or 2776381414 or 2776381761 or 2776381762

2. butyryl-[acyl-carrier protein]:malonyl-[acyl-carrier-protein] C-acyltransferase (decarboxylating) (rxn05346_c0), EC 2.3.1.179, 2.3.1.41
   H+ + Butyryl-ACP + Malonyl-acyl-carrierprotein- → CO2 + 3-Oxohexanoyl-[acp] + ACP  (cytosol)
   Genes: 2776381232 or 2776381414 or 2776381757 or 2776381760 or 2776381761 or 2776381762

3. (3R)-3-Hydroxyhexanoyl-[acyl-carrier-protein]:NADP+ oxidoreductase (rxn05337_c0), EC 2.3.1.85, 2.3.1.86
   NADP + D-3-Hydroxyhexanoyl-[acp] ⇌ H+ + NADPH + 3-Oxohexanoyl-[acp]  (cytosol)
   Genes: 2776381232 or 2776381414 or 2776381760 or 2776381761 or 2776381762

4. Dodecanoyl-[acyl-carrier protein]:malonyl-CoA C-acyltransferase(decarboxylating, oxoacyl- and enoyl-reducing) (rxn05324_c0), EC 2.3.1.85, 2.3.1.86
   H+ + NADH + (2E)-Dodecenoyl-[acp] → NAD + Dodecanoyl-ACP  (cytosol)
   Genes: 2776381232 or 2776381414 or 2776381761 or 2776381762

5. dodecanoyl-[acyl-carrier-protein]:malonyl-[acyl-carrier-protein] C-acyltransferase (decarboxylating) (rxn05345_c0), EC 2.3.1.179, 2.3.1.41
   H+ + Dodecanoyl-ACP + Malonyl-acyl-carrierprotein- → CO2 + 3-oxotetradecanoyl-acp + ACP  (cytosol)
   Genes: 2776381232 or 2776381414 or 2776381757 or 2776381760 or 2776381761 or 2776381762

6. (3R)-3-Hydroxytetradecanoyl-[acyl-carrier-protein]:NADP+ oxidoreductase (rxn05342_c0), EC 2.3.1.85, 2.3.1.86
   NADP + HMA ⇌ H+ + NADPH + 3-oxotetradecanoyl-acp  (cytosol)
   Genes: 2776381232 or 2776381414 or 2776381760 or 2776381761 or 2776381762

7. Dodecanoyl-[acyl-carrier-protein] hydrolase (rxn06556_c0), EC 3.1.2.21
   H2O + Dodecanoyl-ACP → H+ + ACP + ddca  (cytosol)
   Genes: 2776381937 or 2776383047 or 2776383343

8. (3R)-3-Hydroxybutanoyl-[acyl-carrier-protein] hydro-lyase (rxn05330_c0), EC 2.3.1.85, 2.3.1.86
   D-3-Hydroxyhexanoyl-[acp] ⇌ H2O + (2E)-Hexenoyl-[acp]  (cytosol)
   Genes: 2776381232 or 2776381414 or 2776381760 or 2776381761 or 2776381762

9. Hexanoyl-[acyl-carrier protein]:malonyl-CoA C-acyltransferase(decarboxylating, oxoacyl- and enoyl-reducing) (rxn05326_c0), EC 2.3.1.85, 2.3.1.86
   H+ + NADH + (2E)-Hexenoyl-[acp] → NAD + Hexanoyl-ACP  (cytosol)
   Genes: 2776381232 or 2776381414 or 2776381761 or 2776381762

10. hexanoyl-[acyl-carrier protein]:malonyl-[acyl-carrier-protein] C-acyltransferase (decarboxylating) (rxn05350_c0), EC 2.3.1.179, 2.3.1.41
   H+ + Hexanoyl-ACP + Malonyl-acyl-carrierprotein- → CO2 + 3-oxooctanoyl-acp + ACP  (cytosol)
   Genes: 2776381232 or 2776381414 or 2776381757 or 2776381760 or 2776381761 or 2776381762

11. (3R)-3-Hydroxyoctanoyl-[acyl-carrier-protein]:NADP+ oxidoreductase (rxn05341_c0), EC 2.3.1.85, 2.3.1.86
   NADP + (R)-3-Hydroxyoctanoyl-[acyl-carrier protein] ⇌ H+ + NADPH + 3-oxooctanoyl-acp  (cytosol)
   Genes: 2776381232 or 2776381414 or 2776381760 or 2776381761 or 2776381762

12. (3R)-3-Hydroxypalmitoyl-[acyl-carrier-protein] hydro-lyase (rxn05332_c0), EC 2.3.1.85, 2.3.1.86
   R-3-hydroxypalmitoyl-acyl-carrierprotein- ⇌ H2O + (2E)-Hexadecenoyl-[acp]  (cytosol)
   Genes: 2776381232 or 2776381414 or 2776381760 or 2776381761 or 2776381762

13. Hexadecanoyl-[acyl-carrier protein]:malonyl-CoA C-acyltransferase(decarboxylating, oxoacyl- and enoyl-reducing) (rxn05328_c0), EC 2.3.1.85, 2.3.1.86
   H+ + NADH + (2E)-Hexadecenoyl-[acp] → NAD + hexadecanoyl-acp  (cytosol)
   Genes: 2776381232 or 2776381414 or 2776381761 or 2776381762

14. (3R)-3-Hydroxybutanoyl-[acyl-carrier-protein] hydro-lyase (rxn05334_c0), EC 2.3.1.85, 2.3.1.86
   (R)-3-Hydroxyoctanoyl-[acyl-carrier protein] → H2O + (2E)-Octenoyl-[acp]  (cytosol)
   Genes: 2776381232 or 2776381414 or 2776381760 or 2776381761 or 2776381762

15. Octanoyl-[acyl-carrier protein]:malonyl-CoA C-acyltransferase(decarboxylating, oxoacyl- and enoyl-reducing) (rxn05325_c0), EC 2.3.1.85, 2.3.1.86
   H+ + NADH + (2E)-Octenoyl-[acp] → NAD + Octanoyl-ACP  (cytosol)
   Genes: 2776381232 or 2776381414 or 2776381761 or 2776381762

16. Octanoyl-[acyl-carrier protein]:malonyl-[acyl-carrier-protein] C-acyltransferase (decarboxylating) (rxn05343_c0), EC 2.3.1.179, 2.3.1.41
   H+ + Octanoyl-ACP + Malonyl-acyl-carrierprotein- → CO2 + 3-oxodecanoyl-acp + ACP  (cytosol)
   Genes: 2776381232 or 2776381414 or 2776381757 or 2776381760 or 2776381761 or 2776381762

17. (3R)-3-Hydroxydecanoyl-[acyl-carrier-protein]:NADP+ oxidoreductase (rxn05338_c0), EC 2.3.1.85, 2.3.1.86
   H+ + NADPH + 3-oxodecanoyl-acp → NADP + (R)-3-Hydroxydecanoyl-[acyl-carrier protein]  (cytosol)
   Genes: 2776381232 or 2776381414 or 2776381760 or 2776381761 or 2776381762

18. (3R)-3-Hydroxybutanoyl-[acyl-carrier-protein] hydro-lyase (rxn05333_c0), EC 2.3.1.85, 2.3.1.86
   (R)-3-Hydroxydecanoyl-[acyl-carrier protein] ⇌ H2O + (2E)-Decenoyl-[acp]  (cytosol)
   Genes: 2776381232 or 2776381414 or 2776381760 or 2776381761 or 2776381762

19. Decanoyl-[acyl-carrier protein]:malonyl-CoA C-acyltransferase(decarboxylating, oxoacyl- and enoyl-reducing) (rxn05327_c0), EC 2.3.1.85, 2.3.1.86
   H+ + NADH + (2E)-Decenoyl-[acp] → NAD + Decanoyl-ACP  (cytosol)
   Genes: 2776381232 or 2776381414 or 2776381761 or 2776381762

20. Decanoyl-[acyl-carrier protein]:malonyl-[acyl-carrier-protein] C-acyltransferase (decarboxylating) (rxn05348_c0), EC 2.3.1.179, 2.3.1.41
   H+ + Decanoyl-ACP + Malonyl-acyl-carrierprotein- → CO2 + 3-oxododecanoyl-acp + ACP  (cytosol)
   Genes: 2776381232 or 2776381414 or 2776381757 or 2776381760 or 2776381761 or 2776381762

21. (3R)-3-Hydroxydodecanoyl-[acyl-carrier-protein]:NADP+ oxidoreductase (rxn05340_c0), EC 2.3.1.85, 2.3.1.86
   NADP + D-3-Hydroxydodecanoyl-[acp] ⇌ H+ + NADPH + 3-oxododecanoyl-acp  (cytosol)
   Genes: 2776381232 or 2776381414 or 2776381760 or 2776381761 or 2776381762

22. fatty-acyl-ACP hydrolase (rxn08433_c0), EC 3.1.2.14
   H2O + Decanoyl-ACP → H+ + ACP + Decanoate  (cytosol)

23. fatty-acyl-ACP hydrolase (rxn08438_c0), EC 3.1.2.14
   H2O + Octanoyl-ACP → H+ + ACP + octanoate  (cytosol)

24. (3R)-3-Hydroxypalmitoyl-[acyl-carrier-protein] hydro-lyase (rxn05335_c0), EC 2.3.1.85, 2.3.1.86
   HMA ⇌ H2O + (2E)-Tetradecenoyl-[acp]  (cytosol)
   Genes: 2776381232 or 2776381414 or 2776381760 or 2776381761 or 2776381762

25. Tetradecanoyl-[acyl-carrier protein]:malonyl-CoA C-acyltransferase(decarboxylating, oxoacyl- and enoyl-reducing) (rxn05323_c0), EC 2.3.1.85, 2.3.1.86
   H+ + NADH + (2E)-Tetradecenoyl-[acp] → NAD + Myristoyl-ACP  (cytosol)
   Genes: 2776381232 or 2776381414 or 2776381761 or 2776381762

26. Tetradecanoyl-[acyl-carrier protein]:malonyl-[acyl-carrier-protein] C-acyltransferase (decarboxylating) (rxn05344_c0), EC 2.3.1.179, 2.3.1.41
   H+ + Myristoyl-ACP + Malonyl-acyl-carrierprotein- → CO2 + 3-oxohexadecanoyl-acp + ACP  (cytosol)
   Genes: 2776381232 or 2776381414 or 2776381757 or 2776381760 or 2776381761 or 2776381762

27. (3R)-3-Hydroxypalmitoyl-[acyl-carrier-protein]:NADP+ oxidoreductase (rxn05336_c0), EC 2.3.1.85, 2.3.1.86
   NADP + R-3-hydroxypalmitoyl-acyl-carrierprotein- ⇌ H+ + NADPH + 3-oxohexadecanoyl-acp  (cytosol)
   Genes: 2776381232 or 2776381414 or 2776381760 or 2776381761 or 2776381762

28. fatty-acyl-ACP hydrolase (rxn08434_c0), EC 3.1.2.14
   H2O + Myristoyl-ACP → H+ + ACP + Myristic acid  (cytosol)

29. (3R)-3-Hydroxybutanoyl-[acyl-carrier protein]:NADP+ oxidoreductase (rxn05339_c0), EC 2.3.1.85, 2.3.1.86
   NADP + (R)-3-Hydroxybutanoyl-[acyl-carrier protein] ⇌ H+ + NADPH + Acetoacetyl-ACP  (cytosol)
   Genes: 2776381232 or 2776381414 or 2776381760 or 2776381761 or 2776381762

30. Acyl-[acyl-carrier-protein]:malonyl-[acyl-carrier-protein] C-acyltransferase (decarboxylating) (rxn05347_c0), EC 2.3.1.179, 2.3.1.41
   H+ + Malonyl-acyl-carrierprotein- + Acetyl-ACP → CO2 + Acetoacetyl-ACP + ACP  (cytosol)
   Genes: 2776381232 or 2776381414 or 2776381757 or 2776381760 or 2776381761 or 2776381762

31. 4-methyl-3-oxo-hexanoyl-ACP:NADP+ oxidoreductase (rxn05360_c0), EC 1.1.1.100
   H+ + NADPH + 4-methyl-3-oxo-hexanoyl-ACP ⇌ NADP + 4-methyl-3-hydroxy-hexanoyl-ACP  (cytosol)
   Genes: 2776381760

32. 6-methyl-3-oxo-octanoyl-ACP:NADP+ oxidoreductase (rxn05364_c0), EC 1.1.1.100
   H+ + NADPH + 6-methyl-3-oxo-octanoyl-ACP ⇌ NADP + 6-methyl-3-hydroxy-octanoyl-ACP  (cytosol)
   Genes: 2776381760

33. 8-methyl-3-oxo-decanoyl-ACP:NADP+ oxidoreductase (rxn05368_c0), EC 1.1.1.100
   H+ + NADPH + 8-methyl-3-oxo-decanoyl-ACP ⇌ NADP + 8-methyl-3-hydroxy-decanoyl-ACP  (cytosol)
   Genes: 2776381760

34. 10-methyl-3-oxo-dodecanoyl-ACP:NADP+ oxidoreductase (rxn05372_c0), EC 1.1.1.100
   H+ + NADPH + 10-methyl-3-oxo-dodecanoyl-ACP ⇌ NADP + 10-methyl-3-hydroxy-dodecanoyl-ACP  (cytosol)
   Genes: 2776381760

35. 12-methyl-3-oxo-tetra-decanoyl-ACP:NADP+ oxidoreductase (rxn05376_c0), EC 1.1.1.100
   H+ + NADPH + 12-methyl-3-oxo-tetra-decanoyl-ACP ⇌ NADP + 12-methyl-3-hydroxy-tetra-decanoyl-ACP  (cytosol)
   Genes: 2776381760

36. 14-methyl-3-oxo-hexa-decanoyl-ACP:NADP+ oxidoreductase (rxn05380_c0), EC 1.1.1.100
   H+ + NADPH + 14-methyl-3-oxo-hexa-decanoyl-ACP ⇌ NADP + 14-methyl-3-hydroxy-hexa-decanoyl-ACP  (cytosol)
   Genes: 2776381760

37. 5-methyl-3-oxo-hexanoyl-ACP:NADP+ oxidoreductase (rxn05385_c0), EC 1.1.1.100
   H+ + NADPH + 5-methyl-3-oxo-hexanoyl-ACP ⇌ NADP + 5-methyl-3-hydroxy-hexanoyl-ACP  (cytosol)
   Genes: 2776381760

38. 7-methyl-3-oxo-octanoyl-ACP:NADP+ oxidoreductase (rxn05389_c0), EC 1.1.1.100
   H+ + NADPH + 7-methyl-3-oxo-octanoyl-ACP ⇌ NADP + 7-methyl-3-hydroxy-octanoyl-ACP  (cytosol)
   Genes: 2776381760

39. 9-methyl-3-oxo-decanoyl-ACP:NADP+ oxidoreductase (rxn05393_c0), EC 1.1.1.100
   H+ + NADPH + 9-methyl-3-oxo-decanoyl-ACP ⇌ NADP + 9-methyl-3-hydroxy-decanoyl-ACP  (cytosol)
   Genes: 2776381760

40. 11-methyl-3-oxo-dodecanoyl-ACP:NADP+ oxidoreductase (rxn05397_c0), EC 1.1.1.100
   H+ + NADPH + 11-methyl-3-oxo-dodecanoyl-ACP ⇌ NADP + 11-methyl-3-hydroxy-dodecanoyl-ACP  (cytosol)
   Genes: 2776381760

41. 13-methyl-3-oxo-tetra-decanoyl-ACP:NADP+ oxidoreductase (rxn05401_c0), EC 1.1.1.100
   H+ + NADPH + 13-methyl-3-oxo-tetra-decanoyl-ACP ⇌ NADP + 13-methyl-3-hydroxy-tetra-decanoyl-ACP  (cytosol)
   Genes: 2776381760

42. 15-methyl-3-oxo-hexa-decanoyl-ACP:NADP+ oxidoreductase (rxn05405_c0), EC 1.1.1.100
   H+ + NADPH + 15-methyl-3-oxo-hexa-decanoyl-ACP ⇌ NADP + 15-methyl-3-hydroxy-hexa-decanoyl-ACP  (cytosol)
   Genes: 2776381760

43. 4-methyl-3-oxo-pentanoyl-ACP:NADP+ oxidoreductase (rxn05410_c0), EC 1.1.1.100
   H+ + NADPH + 4-methyl-3-oxo-pentanoyl-ACP ⇌ NADP + 4-methyl-3-hydroxy-pentanoyl-ACP  (cytosol)
   Genes: 2776381760

44. 6-methyl-3-oxo-heptanoyl-ACP:NADP+ oxidoreductase (rxn05414_c0), EC 1.1.1.100
   H+ + NADPH + 6-methyl-3-oxo-heptanoyl-ACP ⇌ NADP + 6-methyl-3-hydroxy-heptanoyl-ACP  (cytosol)
   Genes: 2776381760

45. 8-methyl-3-oxo-nonanoyl-ACP:NADP+ oxidoreductase (rxn05418_c0), EC 1.1.1.100
   H+ + NADPH + 8-methyl-3-oxo-nonanoyl-ACP ⇌ NADP + 8-methyl-3-hydroxy-nonanoyl-ACP  (cytosol)
   Genes: 2776381760

46. 10-methyl-3-oxo-undecanoyl-ACP:NADP+ oxidoreductase (rxn05422_c0), EC 1.1.1.100
   H+ + NADPH + 10-methyl-3-oxo-undecanoyl-ACP ⇌ NADP + 10-methyl-3-hydroxy-undecanoyl-ACP  (cytosol)
   Genes: 2776381760

47. 12-methyl-3-oxo-tridecanoyl-ACP:NADP+ oxidoreductase (rxn05426_c0), EC 1.1.1.100
   H+ + NADPH + 12-methyl-3-oxo-tridecanoyl-ACP ⇌ NADP + 12-methyl-3-hydroxy-tridecanoyl-ACP  (cytosol)
   Genes: 2776381760

48. 14-methyl-3-oxo-pentadecanoyl-ACP:NADP+ oxidoreductase (rxn05430_c0), EC 1.1.1.100
   H+ + NADPH + 14-methyl-3-oxo-pentadecanoyl-ACP ⇌ NADP + 14-methyl-3-hydroxy-pentadecanoyl-ACP  (cytosol)
   Genes: 2776381760

49. 3-Hydroxyoctodecanoyl-ACP:NADP+ oxidoreductase (rxn05461_c0), EC 1.1.1.100
   H+ + NADPH + 3-Oxooctodecanoyl-ACP ⇌ NADP + 3-Hydroxyoctodecanoyl-ACP  (cytosol)
   Genes: 2776381760

50. 3-oxoacyl-[acyl-carrier-protein] reductase (n-C12:1) (rxn07987_c0), EC 1.1.1.100
   H+ + NADPH + 3-oxo-cis-dodec-5-enoyl-[acyl-carrier protein] ⇌ NADP + (R)-3-hydroxy-cis-dodec-5-enoyl-[acyl-carrier protein]  (cytosol)
   Genes: 2776381760

51. 3-oxoacyl-[acyl-carrier-protein] reductase (n-C14:1) (rxn07989_c0), EC 1.1.1.100
   H+ + NADPH + 3-oxo-cis-myristol-7-eoyl-[acyl-carrier protein] ⇌ NADP + (R)-3-hydroxy-cis-myristol-7-eoyl-[acyl-carrier protein]  (cytosol)
   Genes: 2776381760

52. 3-oxoacyl-[acyl-carrier-protein] reductase (n-C16:1) (rxn07991_c0), EC 1.1.1.100
   H+ + NADPH + 3-oxo-cis-palm-9-eoyl-[acyl-carrier protein] ⇌ NADP + (R)-3-hydroxy-cis-palm-9-eoyl-[acyl-carrier protein]  (cytosol)
   Genes: 2776381760

53. 3-oxoacyl-[acyl-carrier-protein] reductase (n-C18:0) (rxn07992_c0), EC 1.1.1.100
   H+ + NADPH + 3-Oxooctadecanoyl-[acyl-carrier protein] ⇌ NADP + R-3-Hydroxyoctadecanoyl-acyl-carrierprotein-  (cytosol)
   Genes: 2776381760

54. 3-oxoacyl-[acyl-carrier-protein] reductase (n-C18:1) (rxn07993_c0), EC 1.1.1.100
   H+ + NADPH + 3-oxo-cis-vacc-11-enoyl-[acyl-carrier protein] ⇌ NADP + (R)-3-hydroxy-cis-vacc-11-enoyl-[acyl-carrier protein]  (cytosol)
   Genes: 2776381760

55. fatty-acyl-ACP hydrolase (rxn09456_c0), EC 3.1.2.14
   H2O + Octadecanoyl-ACP → H+ + ACP + ocdca  (cytosol)

56. RXN-9548 (rxn34724_c0), EC 3.1.2.14
   H2O + Stearoyl-[acyl-carrier protein] → H+ + ACP + ocdca  (cytosol)